35814.53 (emmamglass/ProbioticsAndWomensHealth): Streptomycin biosynthesis
Organism: Bordetella holmesii
7 reactions and 10 genes.
The model file names no subsystems; reactions are grouped by the subsystem or pathway that their identifiers have in BiGG, VMH, KEGG or MetaCyc, so a group may be only a fragment of its pathway.
Identifiers like aon:DEH84_11885 are KEGG genes, often of other species, which seem to stand in for this genome's matching genes.

1. Hexokinase, EC 2.7.1.1, 2.7.1.2
   ATP + D-Glucose <-> ADP + H+ + D-glucose-6-phosphate  (cytosol)
   Genes: aon:DEH84_11885

2. Myo-Inositol-1(Or 4)-Monophosphatase, EC 3.1.3.25
   Inositol 3-phosphate + H2O -> Phosphate + L-Inositol  (cytosol)
   Genes: bho:D560_0668 or rle:RL2621 or bho:D560_0073

3. myo-Inositol:NAD+ 2-oxidoreductase, EC 1.1.1.18
   NAD + L-Inositol <-> 2-Inosose + NADH + H+  (cytosol)
   Genes: agv:OJF2_43990

4. Dttp:Alpha-D-Glucose-1-Phosphate Thymidylyltransferase, EC 2.7.7.24
   Glucose-1-phosphate + TTP <-> PPi + dTDPglucose  (cytosol)
   Genes: bho:D560_1298

5. Dtdp-Glucose 4,6-Dehydratase, EC 4.2.1.46
   dTDPglucose -> dTDP-4-oxo-6-deoxy-D-glucose + H2O  (cytosol)
   Genes: bho:D560_1300 or samb:SAM23877_5910

6. dTDP-4-dehydro-6-deoxy-D-glucose 3,5-epimerase, EC 5.1.3.13
   dTDP-4-oxo-6-deoxy-D-glucose <-> dTDP-4-oxo-L-rhamnose  (cytosol)
   Genes: bho:D560_1297

7. Dtdp-4-Dehydrorhamnose Reductase, EC 1.1.1.133
   dTDP-4-oxo-L-rhamnose + NADPH + H+ <-> dTDP-rhamnose + NADP  (cytosol)
   Genes: bho:D560_1299